SGB_010 (petemeng/metagenomics-best-practices): tRNA charging
Organism: an organism or community that the file does not name
21 reactions and 18 genes.

1. L-Tyrosine:tRNA(Tyr) ligase (AMP-forming), EC 6.1.1.1
   ATP + L-Tyrosine + tRNA(Tyr) ⇌ PPi + H+ + AMP + L-Tyrosyl-tRNA(Tyr)  (cytosol)
   Genes: SGB_010__k141_7626_81
   KEGG R02918; MetaNetX MNXR105001

2. L-Alanine:tRNA(Ala) ligase (AMP-forming), EC 6.1.1.7
   ATP + L-Alanine + tRNA(Ala) ⇌ PPi + H+ + AMP + L-Alanyl-tRNA  (cytosol)
   Genes: SGB_010__k141_7626_266
   KEGG R03038; MetaNetX MNXR107903

3. L-Arginine:tRNA(Arg) ligase (AMP-forming), EC 6.1.1.19
   ATP + L-Arginine + tRNA(Arg) ⇌ PPi + H+ + AMP + L-Arginyl-tRNA  (cytosol)
   Genes: SGB_010__k141_21780_14
   KEGG R03646; MetaNetX MNXR95950

4. L-Aspartate:tRNAAsn ligase (AMP-forming), EC 6.1.1.23
   ATP + L-Aspartate + tRNA(Asn) → PPi + H+ + AMP + Asp-tRNA(Asn)  (cytosol)
   Genes: SGB_010__k141_19177_160
   KEGG R03647; MetaNetX MNXR96102

5. L-Asparagine:tRNA(Asn) ligase (AMP-forming), EC 6.1.1.22
   ATP + L-Asparagine + tRNA(Asn) ⇌ PPi + H+ + AMP + Asn-tRNA(Asn)  (cytosol)
   Genes: SGB_010__k141_19177_160
   KEGG R03648; MetaNetX MNXR96064

6. L-Cysteine:tRNA(Cys) ligase (AMP-forming), EC 6.1.1.16
   ATP + L-Cysteine + tRNA(Cys) ⇌ PPi + H+ + AMP + L-Cysteinyl-tRNA(Cys)  (cytosol)
   KEGG R03650; MetaNetX MNXR97018

7. L-Glutamine:tRNA(Gln) ligase (AMP-forming), EC 6.1.1.18
   ATP + L-Glutamine + tRNA(Gln) ⇌ PPi + H+ + AMP + Gln-tRNA(Gln)  (cytosol)
   KEGG R03652; MetaNetX MNXR100257

8. Glycine:tRNA(Gly) ligase (AMP-forming), EC 6.1.1.14
   ATP + Glycine + tRNA(Gly) → PPi + H+ + AMP + Glycyl-tRNA(Gly)  (cytosol)
   Genes: SGB_010__k141_21780_23
   KEGG R03654; MetaNetX MNXR100365

9. L-Histidine:tRNA(His) ligase (AMP-forming), EC 6.1.1.21
   ATP + L-Histidine + tRNA(His) ⇌ PPi + H+ + AMP + L-Histidyl-tRNA(His)  (cytosol)
   Genes: SGB_010__k141_30050_73
   KEGG R03655; MetaNetX MNXR100643

10. L-Isoleucine:tRNA(Ile) ligase (AMP-forming), EC 6.1.1.5
   ATP + L-Isoleucine + tRNA(Ile) → PPi + H+ + AMP + L-Isoleucyl-tRNA(Ile)  (cytosol)
   Genes: SGB_010__k141_30050_19 or SGB_010__k141_30050_80
   KEGG R03656; MetaNetX MNXR100820

11. L-Leucine:tRNA(Leu) ligase (AMP-forming), EC 6.1.1.4
   ATP + L-Leucine + tRNA(Leu) ⇌ PPi + H+ + AMP + L-Leucyl-tRNA  (cytosol)
   Genes: SGB_010__k141_30050_80 or SGB_010__k141_4887_41
   KEGG R03657; MetaNetX MNXR101053

12. L-Methionine:tRNAMet ligase (AMP-forming), EC 6.1.1.10
   ATP + L-Methionine + tRNA(Met) ⇌ PPi + H+ + AMP + L-Methionyl-tRNA  (cytosol)
   Genes: SGB_010__k141_33110_51
   KEGG R03659; MetaNetX MNXR101488

13. L-Phenylalanine:tRNA(Ala) ligase (AMP-forming), EC 6.1.1.20
   ATP + L-Phenylalanine + tRNA(Phe) ⇌ PPi + H+ + AMP + L-Phenylalanyl-tRNA(Phe)  (cytosol)
   Genes: SGB_010__k141_13350_1 and SGB_010__k141_7626_182
   KEGG R03660; MetaNetX MNXR102634

14. L-Proline:tRNA(Pro) ligase (AMP-forming), EC 6.1.1.15
   ATP + L-Proline + tRNA(Pro) ⇌ PPi + 2 H+ + AMP + L-Prolyl-tRNA(Pro)  (cytosol)
   Genes: SGB_010__k141_33110_24
   KEGG R03661; MetaNetX MNXR103208

15. L-Serine:tRNA(Ser) ligase (AMP-forming), EC 6.1.1.11
   ATP + L-Serine + tRNA(Ser) ⇌ PPi + 2 H+ + AMP + L-Seryl-tRNA(Ser)  (cytosol)
   Genes: SGB_010__k141_2938_18
   KEGG R03662; MetaNetX MNXR104350

16. L-Threonine:tRNA(Thr) ligase (AMP-forming), EC 6.1.1.3
   ATP + L-Threonine + tRNA(Thr) ⇌ PPi + 2 H+ + AMP + L-Threonyl-tRNA(Thr)  (cytosol)
   Genes: SGB_010__k141_19177_23
   KEGG R03663; MetaNetX MNXR104848

17. L-Tryptophan -tRNA(Trp) ligase (AMP-forming), EC 6.1.1.2
   ATP + L-Tryptophan + tRNA(Trp) → PPi + H+ + AMP + L-Tryptophanyl-tRNA(Trp)  (cytosol)
   Genes: SGB_010__k141_30990_14
   KEGG R03664; MetaNetX MNXR104948

18. L-Valine:tRNAVal ligase (AMP-forming), EC 6.1.1.9
   ATP + L-Valine + tRNA(Val) ⇌ PPi + H+ + AMP + L-Valyl-tRNA(Val)  (cytosol)
   Genes: SGB_010__k141_30050_19 or SGB_010__k141_30050_80 or SGB_010__k141_4887_41
   KEGG R03665; MetaNetX MNXR105186

19. L-Aspartate:tRNA(Asp) ligase (AMP-forming), EC 6.1.1.23
   ATP + L-Aspartate + tRNA(Asp) ⇌ PPi + H+ + AMP + L-Aspartyl-tRNA(Asp)  (cytosol)
   Genes: SGB_010__k141_19177_160
   KEGG R05577; MetaNetX MNXR96101

20. L-Glutamate:tRNA(Glu) ligase (AMP-forming), EC 6.1.1.17
   ATP + L-Glutamate + tRNA-Glu → PPi + H+ + AMP + L-Glutamyl-tRNA-Glu  (cytosol)
   Genes: SGB_010__k141_52250_20
   KEGG R05578; MetaNetX MNXR100295

21. Lysyl-tRNA synthetase, EC 6.1.1.6
   ATP + L-Lysine + tRNA(Lys) ⇌ PPi + H+ + AMP + L-Lysine-tRNA (Lys)  (cytosol)
   Genes: SGB_010__k141_7626_238
   KEGG R03658; MetaNetX MNXR101264